Styrene degradation in Providencia stuartii
Subsystem of 588.252 (emmamglass/ProbioticsAndWomensHealth), a genome-scale metabolic model of Providencia stuartii. It holds 3 reactions and 5 genes.
The model file names no subsystems; reactions are grouped by the subsystem or pathway that their identifiers have in BiGG, VMH, KEGG or MetaCyc, so a group may be only a fragment of its pathway.
The model names genes by KEGG entries, such as pat:Patl_0189. These are probably homologs, not this organism's own genes.

1. NIT2 (NITRILASE 2) (rxn31354_c), EC 3.5.5.1
   PACT + NH3 -> Benzyl cyanide + 2 H2O + H+  (cytosol)
   Genes: pat:Patl_0189

2. Acrylamidase (rxn38278_c), EC 3.5.1.4
   Acrylamide + H2O -> Acrylate + NH3  (cytosol)
   Genes: pvc:G3341_13375 or vei:Veis_0353 or lagg:B0E33_10030

3. rxn03704 (rxn03704_c), EC 1.13.11.2
   3-Vinylcatechol + O2 -> 2-Hydroxy-6-oxoocta-2,4,7-trienoate + H+  (cytosol)
   Genes: sale:EPH95_09290

Genes: pat:Patl_0189, pvc:G3341_13375, vei:Veis_0353, lagg:B0E33_10030, sale:EPH95_09290